AGORA2 Cutibacterium acnes HL096PA3: Drug metabolism
Organism: Cutibacterium acnes HL096PA3
171 reactions and 2 genes.

- 1-hydroxy S-ibuprofen-glucuronide + H2O -> 1-hydroxy S-ibuprofen + D-glucuronate + H+ in the cytosol. 1-hydroxy S-ibuprofen beta-glucuronidase, encoded by 765057.3.140_56.peg.
- 1-OH-midazolam-glucuronide + H2O -> 1-OH-midazolam + D-glucuronate in the cytosol. 1-OH-midazolam-glucuronide beta-glucuronidase, encoded by 765057.3.140_56.peg.
- 2-hydroxy-atorvastatin-acyl-glucuronide + H2O -> 2-hydroxy-atorvastatin-acid / ortho-hydroxy-atorvastatin acid + D-glucuronate + H+ in the cytosol. 2-hydroxy-atorvastatin-acyl-glucuronide beta-glucuronidase, encoded by 765057.3.140_56.peg.
- 2-hydroxy-atorvastatin-lactone-glucuronide + H2O -> 2-hydroxy-atorvastatin-lactone / ortho-hydroxy-atorvastatin lactone + D-glucuronate in the cytosol. 2-hydroxy-atorvastatin-lactone-glucuronide beta-glucuronidase, encoded by 765057.3.140_56.peg.
- 2-hydroxy S-ibuprofen-glucuronide + H2O -> 2-hydroxy-S-ibuprofen + D-glucuronate + H+ in the cytosol. 2-hydroxy-S-ibuprofen beta-glucuronidase, encoded by 765057.3.140_56.peg.
- 2-Hydroxy Carbamazepine Glucuronide + H2O -> 2-Hydroxycarbamazepine + D-glucuronate in the cytosol. 2-Hydroxy Carbamazepine Glucuronide beta-glucuronidase, encoded by 765057.3.140_56.peg.
- 2-Hydroxymetronidazole Glucuronide + H2O -> 2-Hydroxymetronidazole + D-glucuronate in the cytosol. 2-Hydroxymetronidazole Glucuronide beta-glucuronidase, encoded by 765057.3.140_56.peg.
- 3-hydroxy S-ibuprofen-glucuronide + H2O -> 3-hydroxy S-ibuprofen + D-glucuronate + H+ in the cytosol. 3-hydroxy S-ibuprofen beta-glucuronidase, encoded by 765057.3.140_56.peg.
- 3-Hydroxy Carbamazepine Glucuronide + H2O -> 3-Hydroxycarbamazepine + D-glucuronate in the cytosol. 3-Hydroxy Carbamazepine Glucuronide beta-glucuronidase, encoded by 765057.3.140_56.peg.
- 3-Hydroxydesloratadine Glucuronide + H2O -> 3-Hydroxydesloratadine + D-glucuronate in the cytosol. 3-Hydroxydesloratadine Glucuronide beta-glucuronidase, encoded by 765057.3.140_56.peg.
- 3-Hydroxy N-Desethylamiodarone Glucuronide (3-Hydroxy_MDEA_Glc) (M15) + H2O -> 3-Hydroxy N-Desethylamiodarone (3-Hydroxy_MDEA) (M8) + D-glucuronate in the cytosol. 3-Hydroxy N-Desethylamiodarone Glucuronide (3-Hydroxy_MDEA_Glc) (M15) beta-glucuronidase, encoded by 765057.3.140_56.peg.
- 3-Hydroxymorphinan O-Glucuronide + H2O -> 3-Hydroxymorphinan + D-glucuronate in the cytosol. 3-Hydroxymorphinan O-Glucuronide beta-glucuronidase, encoded by 765057.3.140_56.peg.
- 4-Dehydroxytempol 1-O-Glucuronide + H2O -> 4-Dehydroxytempol + D-glucuronate + H+ in the cytosol. 4-Dehydroxytempol 1-O-Glucuronide beta-glucuronidase, encoded by 765057.3.140_56.peg.
- 4-OH-midazolam-glucuronide + H2O -> 4-OH-midazolam + D-glucuronate in the cytosol. 4-OH-midazolam-glucuronide beta-glucuronidase, encoded by 765057.3.140_56.peg.
- 4-Hydroxydiclofenac Glucuronide + H2O -> 4-Hydroxydiclofenac + D-glucuronate + H+ in the cytosol. 4-Hydroxydiclofenac Glucuronide beta-glucuronidase, encoded by 765057.3.140_56.peg.
- 4-Hydroxybenzyl Ketoprofen Glucuronide + H2O -> 4-Hydroxybenzyl Ketoprofen + D-glucuronate + H+ in the cytosol. 4-Hydroxybenzyl Ketoprofen Glucuronide beta-glucuronidase, encoded by 765057.3.140_56.peg.
- 4-Hydroxy Levamisole Glucuronide + H2O -> 4-Hydroxy Levamisole (M1) + D-glucuronate in the cytosol. 4-Hydroxy Levamisole Glucuronide beta-glucuronidase, encoded by 765057.3.140_56.peg.
- 4-Hydroxymethamphetamine Glucuronide + H2O -> 4-Hydroxymethamphetamine + D-glucuronate + H+ in the cytosol. 4-Hydroxymethamphetamine Glucuronide beta-glucuronidase, encoded by 765057.3.140_56.peg.
- 4-Hydroxypropranolol Glucuronide + H2O -> 4-Hydroxypropanolol + D-glucuronate in the cytosol. 4-Hydroxypropranolol Glucuronide beta-glucuronidase, encoded by 765057.3.140_56.peg.
- 4-Hydroxy Triazolam Glucuronide + H2O -> 4-Hydroxytriazolam + D-glucuronate in the cytosol. 4-Hydroxy Triazolam Glucuronide beta-glucuronidase, encoded by 765057.3.140_56.peg.
- 4-Hydroxyvoriconazole Glucuronide + H2O -> 4-Hydroxyvoriconazole + D-glucuronate + H+ in the cytosol. 4-Hydroxyvoriconazole Glucuronide beta-glucuronidase, encoded by 765057.3.140_56.peg.
- 5-hydroxy-fluvastatin-glucuronide + H2O -> 5-hydroxy-fluvastatin + D-glucuronate in the cytosol. 5-hydroxy-fluvastatin-glucuronide beta-glucuronidase, encoded by 765057.3.140_56.peg.
- 5-Hydroxy-Sulfapyridine-O-Glucuronide + H2O -> 5-Hydroxy-Sulfapyridine + D-glucuronate + H+ in the cytosol. 5-Hydroxy-Sulfapyridine-O-Glucuronide beta-glucuronidase, encoded by 765057.3.140_56.peg.
- 6-beta-OH-gliclazide-glucuronide + H2O -> 6-beta-OH-gliclazide + D-glucuronate in the cytosol. 6-beta-OH-gliclazide-glucuronide beta-glucuronidase, encoded by 765057.3.140_56.peg.
- 6-hydroxy-fluvastatin-glucuronide + H2O -> 6-hydroxy-fluvastatin + D-glucuronate in the cytosol. 6-hydroxy-fluvastatin-glucuronide beta-glucuronidase, encoded by 765057.3.140_56.peg.
- 7-beta-OH-gliclazide-glucuronide + H2O -> 7-beta-OH-gliclazide + D-glucuronate in the cytosol. 7-beta-OH-gliclazide beta-glucuronidase, encoded by 765057.3.140_56.peg.
- 7-hydroxy-Efavirenz Glucuronide + H2O -> 7-hydroxy-Efavirenz + D-glucuronate + H+ in the cytosol. 7-hydroxy-Efavirenz Glucuronide beta-glucuronidase, encoded by 765057.3.140_56.peg.
- 8,14-Dihydroxyefavirenz Glucuronide + H2O -> 8,14-Dihydroxyefavirenz + D-glucuronate + H+ in the cytosol. 8 14-Dihydroxyefavirenz Glucuronide beta-glucuronidase, encoded by 765057.3.140_56.peg.
- 8-hydroxy-Efavirenz Glucuronide + H2O -> 8-hydroxy-Efavirenz + D-glucuronate + H+ in the cytosol. 8-hydroxy-Efavirenz Glucuronide beta-glucuronidase, encoded by 765057.3.140_56.peg.
- Acetaminophen glucuronide + H2O -> acetaminophen/ paracetamol + D-glucuronate in the cytosol. Acetaminophen glucuronide beta-glucuronidase, encoded by 765057.3.140_56.peg.
- Acetaminophen Glucuronide + H2O -> acetaminophen/ paracetamol + D-glucuronate in the cytosol. Acetaminophen Glucuronide beta-glucuronidase, encoded by 765057.3.140_56.peg.
- Acetyl 4-Aminobenzoylglycine Glucuronide + H2O -> Acetyl 4-Aminobenzoylglycine + D-glucuronate in the cytosol. Acetyl 4-Aminobenzoylglycine Glucuronide beta-glucuronidase, encoded by 765057.3.140_56.peg.
- 4-Hydroxyalprazolam Glucuronide + H2O -> 4-Hydroxyalprazolam + D-glucuronate in the cytosol. 4-Hydroxyalprazolam Glucuronide beta-glucuronidase, encoded by 765057.3.140_56.peg.
- Alpha-Hydroxyalprazolam Glucuronide + H2O -> Alpha-Hydroxyalprazolam + D-glucuronate in the cytosol. Alpha-Hydroxyalprazolam Glucuronide beta-glucuronidase, encoded by 765057.3.140_56.peg.
- Desmethylalfentanil Glucuronide (AM14 Glucuronide) + H2O -> Desmethylalfentanil (AM14) + D-glucuronate + H+ in the cytosol. Desmethylalfentanil Glucuronide (AM14 Glucuronide) beta-glucuronidase, encoded by 765057.3.140_56.peg.
- AM1c-glucuronide (cyclosporine) + H2O -> AM1c (cyclosporine) + D-glucuronate in the cytosol. AM1c-glucuronide (cyclosporine) beta-glucuronidase, encoded by 765057.3.140_56.peg.
- N-(4-Hydroxyphenyl)Propanamide Glucuronide (AM5 Glucuronide) + H2O -> N-(4-Hydroxyphenyl)Propanamide (AM5) + D-glucuronate + H+ in the cytosol. N-(4-Hydroxyphenyl)Propanamide Glucuronide (AM5 Glucuronide) beta-glucuronidase, encoded by 765057.3.140_56.peg.
- Desmethylnoralfentanil Glucuronide (AM6 Glucuronide) + H2O -> Desmethylnoralfentanil (AM6) + D-glucuronate + H+ in the cytosol. Desmethylnoralfentanil Glucuronide (AM6 Glucuronide) beta-glucuronidase, encoded by 765057.3.140_56.peg.
- Carboxylamiodarone Glucuronide (M19) + H2O -> Carboxylamiodarone (M12) + D-glucuronate + H+ in the cytosol. Carboxylamiodarone Glucuronide (M19) beta-glucuronidase, encoded by 765057.3.140_56.peg.
- Amiodarone Glucuronide (M16) + H2O -> Amiodarone + D-glucuronate + H+ in the cytosol. Amiodarone Glucuronide (M16) beta-glucuronidase, encoded by 765057.3.140_56.peg.
- Amantadine M6 Glucuronide + H2O -> Oxidation Product Of M3 M6 + D-glucuronate in the cytosol. Amantadine M6 Glucuronide beta-glucuronidase, encoded by 765057.3.140_56.peg.
- 4-Aminobenzoylglycine Glucuronide + H2O -> 4-Aminobenzoylglycine + D-glucuronate in the cytosol. 4-Aminobenzoylglycine Glucuronide beta-glucuronidase, encoded by 765057.3.140_56.peg.
- atorvastatin-acyl-glucuronide / G2 -> atorvastatin-lactone + D-glucuronate in the cytosol. atorvastatin-acyl-glucuronide / G2 beta-glucuronidase, encoded by 765057.3.140_56.peg.
- atorvastatin-ether-glucuronide -G1 + 2 H2O -> atorvastatin-acid + 2 D-glucuronate in the cytosol. atorvastatin-ether-glucuronide -G1 beta-glucuronidase, encoded by 765057.3.140_56.peg.
- atorvastatin-lactone-ether-glucuronide / G3 + H2O -> atorvastatin-lactone + D-glucuronate in the cytosol. atorvastatin-lactone-ether-glucuronide / G3 beta-glucuronidase, encoded by 765057.3.140_56.peg.
- Bis-(P-Hydroxy-Phenyl)-Pyridyl-2-Methane Glucuronide + H2O -> (Bis-(P-Hydroxyphenyl)-Pyridyl-2-Methane + D-glucuronate + H+ in the cytosol. Bis-(P-Hydroxy-Phenyl)-Pyridyl-2-Methane Glucuronide beta-glucuronidase, encoded by 765057.3.140_56.peg.
- BILR M10 + H2O -> BILR 355 + D-glucuronate + H+ in the cytosol. BILR M10 beta-glucuronidase, encoded by 765057.3.140_56.peg.
- BILR M12 + H2O -> BILR M7 + D-glucuronate + H+ in the cytosol. BILR M12 beta-glucuronidase, encoded by 765057.3.140_56.peg.
- BILR M15 + H2O -> BILR M14 + D-glucuronate + H+ in the cytosol. BILR M15 beta-glucuronidase, encoded by 765057.3.140_56.peg.
- BILR M16 + H2O -> BILR 355 + D-glucuronate + H+ in the cytosol. BILR M16 beta-glucuronidase, encoded by 765057.3.140_56.peg.
- Bosentan Glucuronide + H2O -> Bosentan + D-glucuronate + H+ in the cytosol. Bosentan Glucuronide beta-glucuronidase, encoded by 765057.3.140_56.peg.
- Benzoic Acid Glucuronide + H2O -> benzoate + D-glucuronate + H+ in the cytosol. Benzoic Acid Glucuronide beta-glucuronidase, encoded by 765057.3.140_56.peg.
- S-carboxy ibuprofen glucuronide + H2O -> S-carboxy ibuprofen + D-glucuronate + H+ in the cytosol. S-carboxy ibuprofen beta-glucuronidase, encoded by 765057.3.140_56.peg.
- Carbamazepine Glucuronide + H2O -> Carbamazepine + D-glucuronate in the cytosol. Carbamazepine Glucuronide beta-glucuronidase, encoded by 765057.3.140_56.peg.
- CD6168 Glucuronide + H2O -> CD6168 + D-glucuronate + 2 H+ in the cytosol. CD6168 Glucuronide beta-glucuronidase, encoded by 765057.3.140_56.peg.
- Chloramphenicol 3-Glucuronide + H2O -> Chloramphenicol + D-glucuronate in the cytosol. Chloramphenicol 3-Glucuronide beta-glucuronidase, encoded by 765057.3.140_56.peg.
- Carboxycelecoxib Glucuronide + H2O -> Carboxycelecoxib + D-glucuronate + H+ in the cytosol. Carboxycelecoxib Glucuronide beta-glucuronidase, encoded by 765057.3.140_56.peg.
- Celecoxib Glucuronide + H2O -> Celecoxib + D-glucuronate in the cytosol. Celecoxib Glucuronide beta-glucuronidase, encoded by 765057.3.140_56.peg.
- Clopidogrel Acyl-Beta-D-Glucuronide + H2O -> Clopidogrel Carboxylic Acid + D-glucuronate in the cytosol. Clopidogrel Acyl-Beta-D-Glucuronide beta-glucuronidase, encoded by 765057.3.140_56.peg.
- cerivastatin-M1-glucuronide + H2O -> cerivastatin-M1 + D-glucuronate in the cytosol. cerivastatin-M1-glucuronide beta-glucuronidase, encoded by 765057.3.140_56.peg.
- cerivastatin-M23-glucuronide + H2O -> cerivastatin-M23 + D-glucuronate in the cytosol. cerivastatin-M23-glucuronide beta-glucuronidase, encoded by 765057.3.140_56.peg.
- Deaminated Amiodarone Glucuronide (M14) + H2O -> Deaminated Amiodarone (M5) + D-glucuronate in the cytosol. Deaminated Amiodarone Glucuronide (M14) beta-glucuronidase, encoded by 765057.3.140_56.peg.
- Diclofenac Acyl Glucuronide + H2O -> Diclofenac + D-glucuronate + H+ in the cytosol. Diclofenac Acyl Glucuronide beta-glucuronidase, encoded by 765057.3.140_56.peg.
- Di-N-Desethylamiodarone Glucuronide Conjugate (DDEA_Glc) + H2O -> Di-N-Desethylamiodarone (DDEA) + D-glucuronate in the cytosol. Di-N-Desethylamiodarone Glucuronide Conjugate (DDEA_Glc) beta-glucuronidase, encoded by 765057.3.140_56.peg.
- Desmethylastemozole Glucuronide + H2O -> Desmethylastemizole + D-glucuronate in the cytosol. Desmethylastemozole Glucuronide beta-glucuronidase, encoded by 765057.3.140_56.peg.
- Gemcitabine + H2O + H+ -> 2,2-Difluorodeoxyuridine + Ammonium in the cytosol. Cytidine Deaminase (Gemcitabine), encoded by 765057.3.2354.peg.
- Digoxin 16-Glucuronide + H2O -> Digoxin + D-glucuronate + H+ in the cytosol. Digoxin 16-Glucuronide beta-glucuronidase, encoded by 765057.3.140_56.peg.
- Deleobuvir Glucuronide + H2O -> Deleobuvir + D-glucuronate + 2 H+ in the cytosol. Deleobuvir Glucuronide beta-glucuronidase, encoded by 765057.3.140_56.peg.
- Donepezil Metabolite M11 + H2O -> 6-O-Desmethyldonepezil + D-glucuronate in the cytosol. Donepezil Metabolite M11 beta-glucuronidase, encoded by 765057.3.140_56.peg.
- Donepezil Metabolite M12 + H2O -> 5-O-Desmethyl Donepezil + D-glucuronate in the cytosol. Donepezil Metabolite M12 beta-glucuronidase, encoded by 765057.3.140_56.peg.
- Donepezil Metabolite M13 + H2O -> Donepezil Metabolite M9 + D-glucuronate in the cytosol. Donepezil Metabolite M13 beta-glucuronidase, encoded by 765057.3.140_56.peg.
- Donepezil Metabolite M14 + H2O -> Donepezil Metabolite M9 + D-glucuronate in the cytosol. Donepezil Metabolite M14 beta-glucuronidase, encoded by 765057.3.140_56.peg.
- Etravarine Dihydroxylated Glucuronide + H2O -> Etravarine Dihydroxylated (M4, M5, M6) + D-glucuronate + H+ in the cytosol. Etravarine Dihydroxylated Glucuronide beta-glucuronidase, encoded by 765057.3.140_56.peg.
- Dihydroxyvoriconazole Glucuronide + H2O -> Dihydroxyvoriconazole + D-glucuronate + H+ in the cytosol. Dihydroxyvoriconazole Glucuronide beta-glucuronidase, encoded by 765057.3.140_56.peg.
- Dextrorphan O-Glucuronide + H2O -> Dextrorphan + D-glucuronate + H+ in the cytosol. Dextrorphan O-Glucuronide beta-glucuronidase, encoded by 765057.3.140_56.peg.
- Efavirenz Glucuronide + H2O -> Efavirenz + D-glucuronate + H+ in the cytosol. Efavirenz Glucuronide beta-glucuronidase, encoded by 765057.3.140_56.peg.
- Eltrombopag Glucuronide (M2) + H2O -> Eltrombopag + D-glucuronate + H+ in the cytosol. Eltrombopag Glucuronide (M2) beta-glucuronidase, encoded by 765057.3.140_56.peg.
- Eltrombopag M4 (Glucuronide Conjugate) + H2O -> D-glucuronate + H+ + Sb_Y (Intermediate Of M4) in the cytosol. Eltrombopag M4 (Glucuronide Conjugate) beta-glucuronidase, encoded by 765057.3.140_56.peg.
- 17beta-estradiol 3-glucosiduronic acid + H2O -> Estradiol c + D-glucuronate + H+ in the cytosol. Estradiol-17-glucuronide beta-glucuronidase, encoded by 765057.3.140_56.peg.
- 16-Glucuronide-estriol + H2O -> Estriol c + D-glucuronate + H+ in the cytosol. Estriol-16-glucuronide beta-glucuronidase, encoded by 765057.3.140_56.peg.
- estrone 3-glucosiduronic acid + H2O -> Estrone cytosol + D-glucuronate + H+ in the cytosol. Estrone-3-glucuronide beta-glucuronidase, encoded by 765057.3.140_56.peg.
- Ezetimibe Glucuronide + H2O -> Ezetimibe + D-glucuronate in the cytosol. Ezetimibe Glucuronide beta-glucuronidase, encoded by 765057.3.140_56.peg.
- fluvstatin-glucuronide + H2O -> fluvastatin + D-glucuronate in the cytosol. fluvstatin-glucuronide beta-glucuronidase, encoded by 765057.3.140_56.peg.
- des-isopropyl-dihydro-fluvastatin-tetranor-glucuronide + H2O -> des-isopropyl-dihydro-fluvastatin-tetranor + D-glucuronate in the cytosol. des-isopropyl-dihydro-fluvastatin-tetranor-glucuronide beta-glucuronidase, encoded by 765057.3.140_56.peg.
- Galantamine Glucuronide + H2O -> D-glucuronate + Galantamine in the cytosol. Galantamine Glucuronide beta-glucuronidase, encoded by 765057.3.140_56.peg.
- Gemfibrozil 1-O-Beta-Glucuronide + H2O -> D-glucuronate + Gemfibrozil + H+ in the cytosol. Gemfibrozil 1-O-Beta-Glucuronide beta-glucuronidase, encoded by 765057.3.140_56.peg.
- M3 Glucuronide + H2O -> D-glucuronate + Gemfibrozil M3 (Benzoic Acid Metabolite) + H+ in the cytosol. M3 Glucuronide beta-glucuronidase, encoded by 765057.3.140_56.peg.
- M2 Glucuronide + H2O -> D-glucuronate + Gemfibrozil M2 (Benzyl Alcohol Metabolite) + H+ in the cytosol. M2 Glucuronide beta-glucuronidase, encoded by 765057.3.140_56.peg.
- M1 Glucuronide + H2O -> D-glucuronate + Gemfibrozil M1 (4-Ring Hydroxylated Metabolite) + H+ in the cytosol. M1 Glucuronide beta-glucuronidase, encoded by 765057.3.140_56.peg.
- glucuronide-thiomethyl-acetaminophen conjugate + H2O -> D-glucuronate + thiomethyl-conjugate-acetaminophen in the cytosol. glucuronide-thiomethyl-acetaminophen conjugate beta-glucuronidase, encoded by 765057.3.140_56.peg.
- H2O + Hesperetin 3,7-Diglucuronide -> D-glucuronate + Hesperetin 7-O-Glucuronide (Aglycone Of Hesperidin) in the cytosol. Hesperetin 3 7-Diglucuronide beta-glucuronidase, encoded by 765057.3.140_56.peg.
- H2O + Hesperetin 7-O-Glucuronide (Aglycone Of Hesperidin) -> D-glucuronate + Hesperetin in the cytosol. Hesperetin 7-O-Glucuronide (Aglycone Of Hesperidin) beta-glucuronidase, encoded by 765057.3.140_56.peg.
- H2O + Hesperetin 3,7-Diglucuronide -> D-glucuronate + Hesperetin 3-O-Glucuronide (Aglycone Of Hesperidin) in the cytosol. Hesperetin 3 7-Diglucuronide beta-glucuronidase, encoded by 765057.3.140_56.peg.
- H2O + Hesperetin 3-O-Glucuronide (Aglycone Of Hesperidin) -> D-glucuronate + Hesperetin in the cytosol. Hesperetin 3-O-Glucuronide (Aglycone Of Hesperidin) beta-glucuronidase, encoded by 765057.3.140_56.peg.
- H2O + Hesperetin 3-O-Glucuronide 7-Sulfate -> D-glucuronate + H+ + Hesperetin 7-O-Sulfate in the cytosol. Hesperetin 3-O-Glucuronide 7-Sulfate beta-glucuronidase, encoded by 765057.3.140_56.peg.
- H2O + Hesperetin 7-O-Glucuronide 3-Sulfate -> D-glucuronate + H+ + Hesperetin 3-O-Sulfate in the cytosol. Hesperetin 7-O-Glucuronide 3-Sulfate beta-glucuronidase, encoded by 765057.3.140_56.peg.
- H2O + ibuprofen acyl glucuronide -> D-glucuronate + H+ + ibuprofen-S in the cytosol. ibuprofen acyl glucuronide beta-glucuronidase, encoded by 765057.3.140_56.peg.
- H2O + Indomethacin Glucuronide -> D-glucuronate + H+ + Indomethacin in the cytosol. Indomethacin Glucuronide beta-glucuronidase, encoded by 765057.3.140_56.peg.
- H2O + Indanyl Glucuronide M1 -> D-glucuronate + H+ + Indinavir in the cytosol. Indanyl Glucuronide M1 beta-glucuronidase, encoded by 765057.3.140_56.peg.
- H2O + Isosorbide 5-Mononitrate 2-Beta-D-Glucuronide -> D-glucuronate + Isosorbide 5-Mononitrate in the cytosol. Isosorbide 5-Mononitrate 2-Beta-D-Glucuronide beta-glucuronidase, encoded by 765057.3.140_56.peg.
- H2O + Ketoprofen Glucuronide -> D-glucuronate + H+ + Ketoprofen (2-(3-Benzoylphenyl)Propionic Acid) in the cytosol. Ketoprofen Glucuronide beta-glucuronidase, encoded by 765057.3.140_56.peg.
- H2O + Losartan-N1-glucuronide -> D-glucuronate + H+ + Losartan in the cytosol. Losartan-N1-glucuronide beta-glucuronidase, encoded by 765057.3.140_56.peg.
- H2O + Losartan-M4 (glucuronide derivative) -> D-glucuronate + H+ + Losartan-E3174/ losartan-M6 in the cytosol. Losartan-M4 (glucuronide derivative) beta-glucuronidase, encoded by 765057.3.140_56.peg.
- H2O + Losartan-N2-glucuronide / Losartan-M7 -> D-glucuronate + H+ + Losartan in the cytosol. Losartan-N2-glucuronide / Losartan-M7 beta-glucuronidase, encoded by 765057.3.140_56.peg.
- H2O + Midazolam-Glucuronide -> D-glucuronate + H+ + Midazolam in the cytosol. Midazolam-glucuronide beta-glucuronidase, encoded by 765057.3.140_56.peg.
- H2O + Midazolam Glucuronide -> D-glucuronate + Midazolam in the cytosol. Midazolam Glucuronide beta-glucuronidase, encoded by 765057.3.140_56.peg.
- H2O + Misonidazole Glucuronide -> D-glucuronate + Misonidazole in the cytosol. Misonidazole Glucuronide beta-glucuronidase, encoded by 765057.3.140_56.peg.
- H2O + Morphine 3-Glucuronide -> D-glucuronate + H+ + Morphine in the cytosol. Morphine 3-Glucuronide beta-glucuronidase, encoded by 765057.3.140_56.peg.
- H2O + Morphine 6-Glucuronide -> D-glucuronate + H+ + Morphine in the cytosol. Morphine 6-Glucuronide beta-glucuronidase, encoded by 765057.3.140_56.peg.
- H2O + Metronidazole Beta-D-Glucuronide -> D-glucuronate + Metronidazole in the cytosol. Metronidazole Beta-D-Glucuronide beta-glucuronidase, encoded by 765057.3.140_56.peg.
- H2O + Nisoldipine (M5) Glucuronide -> D-glucuronate + H+ + Nisoldipine (M5) in the cytosol. Nisoldipine (M5) Glucuronide beta-glucuronidase, encoded by 765057.3.140_56.peg.
- H2O + H+ + Norverapamil Glucuronide -> D-glucuronate + Norverapamil in the cytosol. Norverapamil Glucuronide beta-glucuronidase, encoded by 765057.3.140_56.peg.
- N-Hydroxylated Phenacetin Glucuronide + H2O -> N-Hydroxylated Phenacetin + D-glucuronate in the cytosol. N-Hydroxylated Phenacetin Glucuronide beta-glucuronidase, encoded by 765057.3.140_56.peg.
- H2O + O-Desmethylepigalantamine Glucuronide -> D-glucuronate + O-Desmethylepigalantamine in the cytosol. O-Desmethylepigalantamine Glucuronide beta-glucuronidase, encoded by 765057.3.140_56.peg.
- H2O + O-Desmethylgalantamine Glucuronide -> D-glucuronate + O-Desmethylgalantamine in the cytosol. O-Desmethylgalantamine Glucuronide beta-glucuronidase, encoded by 765057.3.140_56.peg.
- H2O + Etravarine Monohydroxylated Glucuronide (M7) -> D-glucuronate + H+ + Etravarine Monohydroxylated (M1, M2, M3) in the cytosol. Etravarine Monohydroxylated Glucuronide (M7) beta-glucuronidase, encoded by 765057.3.140_56.peg.
- H2O + Phenobarbital O-Glucuronide -> D-glucuronate + P-Hydroxyphenobarbital in the cytosol. Phenobarbital O-Glucuronide beta-glucuronidase, encoded by 765057.3.140_56.peg.
- H2O + 3-(3-Hydroxyphenyl)Propionate Glucuronide -> D-glucuronate + p-hydroxyphenylpropionic acid in the cytosol. 3-(3-Hydroxyphenyl)Propionate Glucuronide beta-glucuronidase, encoded by 765057.3.140_56.peg.
- H2O + Phenacetin Glucuronide -> N-Hydroxylated Phenacetin + D-glucuronate in the cytosol. Phenacetin Glucuronide beta-glucuronidase, encoded by 765057.3.140_56.peg.
- H2O + Probenecid Acyl Beta-D-Glucuronide -> D-glucuronate + H+ + Probenecid in the cytosol. Probenecid Acyl Beta-D-Glucuronide beta-glucuronidase, encoded by 765057.3.140_56.peg.
- H2O + Prontosil Glucuronide -> D-glucuronate + Prontosil in the cytosol. Prontosil Glucuronide beta-glucuronidase, encoded by 765057.3.140_56.peg.
- H2O + Propranolol Glucuronide -> D-glucuronate + Propranolol in the cytosol. Propranolol Glucuronide beta-glucuronidase, encoded by 765057.3.140_56.peg.
- H2O + Paroxetine Mii Glucuronide -> D-glucuronate + H+ + Paroxetine Mii in the cytosol. Paroxetine Mii Glucuronide beta-glucuronidase, encoded by 765057.3.140_56.peg.
- H2O + Paroxetine Mi Glucuronide -> D-glucuronate + H+ + Paroxetine Mi in the cytosol. Paroxetine Mi Glucuronide beta-glucuronidase, encoded by 765057.3.140_56.peg.
- 2 H2O + pitavastatin-glucuronide -> 2 D-glucuronate + 2 H+ + pitavastatin in the cytosol. pitavastatin-glucuronide beta-glucuronidase, encoded by 765057.3.140_56.peg.
- H2O + pravastatin glucuronide -> D-glucuronate + pravastatin in the cytosol. pravastatin glucuronide beta-glucuronidase, encoded by 765057.3.140_56.peg.
- H2O + Lactam N-Glucuronide Of R406 -> D-glucuronate + H+ + R406 in the cytosol. Lactam N-Glucuronide Of R406 beta-glucuronidase, encoded by 765057.3.140_56.peg.
- H2O + Glucuronide R529 -> D-glucuronate + H+ + R529 in the cytosol. Glucuronide R529 beta-glucuronidase, encoded by 765057.3.140_56.peg.
- H2O + regorafenib-N-ß-glucuronide -> D-glucuronate + H+ + Regorafenib in the cytosol. Regorafenib-glucuronide beta-glucuronidase, encoded by 765057.3.140_56.peg.
- H2O + Repaglinide Acyl-Beta-D-Glucuronide -> D-glucuronate + H+ + Repaglinide in the cytosol. Repaglinide Acyl-Beta-D-Glucuronide beta-glucuronidase, encoded by 765057.3.140_56.peg.
- H2O + SKF 104557 Carbamyl Glucuronide -> CO2 + D-glucuronate + H+ + SKF 104557 (N-Despropyl Ropinirole) in the cytosol. SKF 104557 Carbamyl Glucuronide beta-glucuronidase, encoded by 765057.3.140_56.peg.
- H2O + SKF 96990 Glucuronide -> D-glucuronate + SKF 96990 in the cytosol. SKF 96990 Glucuronide beta-glucuronidase, encoded by 765057.3.140_56.peg.
- H2O + SKF 89124 Glucuronide -> D-glucuronate + Hydroxy Ropinirole in the cytosol. SKF 89124 Glucuronide beta-glucuronidase, encoded by 765057.3.140_56.peg.
- 2 H2O + rosuvastatin-glucuronide -> 2 D-glucuronate + 2 H+ + rosuvastatin in the cytosol. rosuvastatin-glucuronide beta-glucuronidase, encoded by 765057.3.140_56.peg.
- R-6-Hydroxywarfarin Glucuronate + H2O -> R-6-Hydroxywarfarin + D-glucuronate + 2 H+ in the cytosol. R-6-Hydroxywarfarin Glucuronate beta-glucuronidase, encoded by 765057.3.140_56.peg.
- R-7-Hydroxy Warfarin Glucuronate + H2O -> R-7-Hydroxywarfarin + D-glucuronate + 2 H+ in the cytosol. R-7-Hydroxy Warfarin Glucuronate beta-glucuronidase, encoded by 765057.3.140_56.peg.
- R-8-Hydroxywarfarin Glucuronate + H2O -> R-8-Hydroxywarfarin + D-glucuronate + 2 H+ in the cytosol. R-8-Hydroxywarfarin Glucuronate beta-glucuronidase, encoded by 765057.3.140_56.peg.
- H2O + SCH 488128 -> Ezetimibe + D-glucuronate in the cytosol. SCH 488128 beta-glucuronidase, encoded by 765057.3.140_56.peg.
- H2O + SCH 57871 Glucuronide -> D-glucuronate + SCH 57871 in the cytosol. SCH 57871 Glucuronide beta-glucuronidase, encoded by 765057.3.140_56.peg.
- H2O + Nw 1689 Acyl Glucuronide -> D-glucuronate + H+ + Nw 1689 (N-Dealkylated Safinamide) in the cytosol. Nw 1689 Acyl Glucuronide beta-glucuronidase, encoded by 765057.3.140_56.peg.
- H2O + Sulfathiazole Glucuronide -> D-glucuronate + Sulfathiazole in the cytosol. Sulfathiazole Glucuronide beta-glucuronidase, encoded by 765057.3.140_56.peg.
- H2O + simvastatin-acyl-glucuronide -> D-glucuronate + H+ + simvastatin dihydroxy acid form in the cytosol. simvastatin-acyl-glucuronide beta-glucuronidase, encoded by 765057.3.140_56.peg.
- H2O + 2-Sulfamoylacetylphenol Glucuronide -> D-glucuronate + H+ + 2-Sulfamoylacetylphenol in the cytosol. 2-Sulfamoylacetylphenol Glucuronide beta-glucuronidase, encoded by 765057.3.140_56.peg.
- H2O + SN38 glucuronide -> D-glucuronate + H+ + SN-38 in the cytosol. SN38 glucuronide beta-glucuronidase, encoded by 765057.3.140_56.peg.
- H2O + Sulfinpyrazone Glucuronide -> D-glucuronate + Sulfinpyrazone in the cytosol. Sulfinpyrazone Glucuronide beta-glucuronidase, encoded by 765057.3.140_56.peg.
- H2O + Sulfinpyrazone Sulfone Glucuronide -> D-glucuronate + Sulfinpyrazone Sulfone in the cytosol. Sulfinpyrazone Sulfone Glucuronide beta-glucuronidase, encoded by 765057.3.140_56.peg.
- H2O + Sitagliptin M3 (Ether Glucuronide Conjugate Of A Hydroxylated Derivative) -> D-glucuronate + Sitagliptin in the cytosol. Sitagliptin M3 (Ether Glucuronide Conjugate Of A Hydroxylated Derivative) beta-glucuronidase, encoded by 765057.3.140_56.peg.
- H2O + H+ + Sitagliptin M4 (N-Carbomyl Glucuronide Conjugate) -> CO2 + D-glucuronate + Sitagliptin in the cytosol. Sitagliptin M4 (N-Carbomyl Glucuronide Conjugate) beta-glucuronidase, encoded by 765057.3.140_56.peg.
- S-4-Hydroxywarfarin Glucuronate + H2O -> S-4-Hydroxywarfarin + D-glucuronate + 2 H+ in the cytosol. S-4-Hydroxywarfarin Glucuronate beta-glucuronidase, encoded by 765057.3.140_56.peg.
- S-6-Hydroxywarfarin Glucuronate + H2O -> S-6-Hydroxywarfarin + D-glucuronate + 2 H+ in the cytosol. S-6-Hydroxywarfarin Glucuronate beta-glucuronidase, encoded by 765057.3.140_56.peg.
- H2O + N-(2-Methyl-3-Chlorophenyl)-Anthranilic Acid -> D-glucuronate + H+ + Tolfenamic Acid in the cytosol. N-(2-Methyl-3-Chlorophenyl)-Anthranilic Acid beta-glucuronidase, encoded by 765057.3.140_56.peg.
- H2O + Troglitazone Glucuronide -> D-glucuronate + Troglitazone in the cytosol. Troglitazone Glucuronide beta-glucuronidase, encoded by 765057.3.140_56.peg.
- H2O + N-(2-Hydroxymethyl-3-Chlorophenyl)-Anthranilic Acid -> D-glucuronate + H+ + Tolfenamic Acid 2 in the cytosol. N-(2-Hydroxymethyl-3-Chlorophenyl)-Anthranilic Acid beta-glucuronidase, encoded by 765057.3.140_56.peg.
- H2O + N-(2-Hydroxymethyl-3-Chloro-4-Hydroxyphenyl)-Anthranilic Acid -> D-glucuronate + H+ + Tolfenamic Acid 2A in the cytosol. N-(2-Hydroxymethyl-3-Chloro-4-Hydroxyphenyl)-Anthranilic Acid beta-glucuronidase, encoded by 765057.3.140_56.peg.
- H2O + N-(2-Formyl-3-Chlorophenyl) Anthranilic Acid -> D-glucuronate + H+ + Tolfenamic Acid 3 in the cytosol. N-(2-Formyl-3-Chlorophenyl) Anthranilic Acid beta-glucuronidase, encoded by 765057.3.140_56.peg.
- H2O + Tolfenamic Acid M4A -> D-glucuronate + H+ + Tolfenamic Acid 1A in the cytosol. Tolfenamic Acid M4A beta-glucuronidase, encoded by 765057.3.140_56.peg.
- H2O + N-(2-Methyl-3- Chloro-4-Hydroxyphenyl)-Anthranilic Acid -> D-glucuronate + H+ + Tolfenamic Acid 1A in the cytosol. N-(2-Methyl-3- Chloro-4-Hydroxyphenyl)-Anthranilic Acid beta-glucuronidase, encoded by 765057.3.140_56.peg.
- H2O + Tolfenamic Acid M5A -> D-glucuronate + Tolfenamic Acid 1B in the cytosol. Tolfenamic Acid M5A beta-glucuronidase, encoded by 765057.3.140_56.peg.
- H2O + Tolfenamic Acid M5B -> D-glucuronate + N-(2-Methyl-3-Chloro-5-Hydroxyphenyl)-Anthranilic Acid in the cytosol. Tolfenamic Acid M5B beta-glucuronidase, encoded by 765057.3.140_56.peg.
- H2O + N-(2-Methyl-3-Chloro-5-Hydroxyphenyl)-Anthranilic Acid -> D-glucuronate + H+ + Tolfenamic Acid 1B in the cytosol. N-(2-Methyl-3-Chloro-5-Hydroxyphenyl)-Anthranilic Acid beta-glucuronidase, encoded by 765057.3.140_56.peg.
- H2O + N-(2-Carboxy-3-Chlorophenyl)-Anthranilic Acid -> D-glucuronate + H+ + Tolfenamic Acid 4 in the cytosol. N-(2-Carboxy-3-Chlorophenyl)-Anthranilic Acid beta-glucuronidase, encoded by 765057.3.140_56.peg.
- H2O + N-(2-Methyl-3-Chloro-4-Metoxyphenyl)-Anthranilic Acid -> D-glucuronate + H+ + Tolfenamic Acid 1X in the cytosol. N-(2-Methyl-3-Chloro-4-Metoxyphenyl)-Anthranilic Acid beta-glucuronidase, encoded by 765057.3.140_56.peg.
- H2O + Telmisartan Glucuronide -> D-glucuronate + H+ + Telmisartan in the cytosol. Telmisartan Glucuronide beta-glucuronidase, encoded by 765057.3.140_56.peg.
- H2O + Tolcapone N-Acetyl Amino Glucuronide -> D-glucuronate + Tolcapone N-Acetyl Amino Metabolite in the cytosol. Tolcapone N-Acetyl Amino Glucuronide beta-glucuronidase, encoded by 765057.3.140_56.peg.
- H2O + Tolcapone Amine Glucuronide -> D-glucuronate + Tolcapone Amine Derivative in the cytosol. Tolcapone Amine Glucuronide beta-glucuronidase, encoded by 765057.3.140_56.peg.
- H2O + Tolcapone 3-Beta-D-Glucuronide -> D-glucuronate + Tolcapone in the cytosol. Tolcapone 3-Beta-D-Glucuronide beta-glucuronidase, encoded by 765057.3.140_56.peg.
- H2O + Tempol 1-O-Glucuronide And 4-O-Glucoside -> D-glucuronate + H+ + Tempol 4-O-Glucoside in the cytosol. Tempol 1-O-Glucuronide And 4-O-Glucoside beta-glucuronidase, encoded by 765057.3.140_56.peg.
- H2O + Tempol 4-O-Glucuronide -> D-glucuronate + H+ + Tempol Hydroxylamine in the cytosol. Tempol 4-O-Glucuronide beta-glucuronidase, encoded by 765057.3.140_56.peg.
- H2O + thiomethyl-sulphoxide-acetaminophen-glucuronide -> D-glucuronate + thiomethyl-sulphoxide-conjugate-acetaminophen in the cytosol. thiomethyl-sulphoxide-acetaminophen-glucuronide beta-glucuronidase, encoded by 765057.3.140_56.peg.
- 2 S-Adenosyl-L-homocysteine + Eltrombopag M3 (Glucuronide Conjugate) + 4 H+ + 2 NADH -> 2 S-Adenosyl-L-methionine + D-glucuronate + 2 NAD+ + Sb-611855 (Intermediate Of M3) in the cytosol. Eltrombopag M3 (Glucuronide Conjugate) beta-glucuronidase, encoded by 765057.3.140_56.peg.
- S-Adenosyl-L-methionine + glucuronide-conjugate of 3-methoxy-acetaminophen + H2O -> 3-methoxy-acetaminophen + S-Adenosyl-L-homocysteine + D-glucuronate + H+ in the cytosol. glucuronide-conjugate of 3-methoxy-acetaminophen beta-glucuronidase, encoded by 765057.3.140_56.peg.

Genes: 765057.3.140_56.peg, 765057.3.2354.peg